# Biosynthesis of siderophore group nonribosomal peptides - Escherichia coli O9 HS (commensal)
KEGG pathway ecx01053
Organism: Escherichia coli O9 HS (commensal) (Prokaryotes > Bacteria > Enterobacteria > Escherichia)
The steps and any description are KEGG's general ones. This genome's genes are matched to them by orthology.
Class: Metabolism > Metabolism of terpenoids and polyketides

Reactions:
- Chorismate <=> Isochorismate (R01717, EC 5.4.4.2). Catalysed by isochorismate synthase: entC (EcHS_A0644); menaquinone-specific isochorismate synthase: menF (EcHS_A2411).
- Isochorismate => (2S,3S)-2,3-Dihydro-2,3-dihydroxybenzoate. Isochorismate + H2O <=> (2S,3S)-2,3-Dihydro-2,3-dihydroxybenzoate + Pyruvate (R03037, EC 3.3.2.1). Catalysed by bifunctional isochorismate lyase / aryl carrier protein: entB (EcHS_A0646).
- (2S,3S)-2,3-Dihydro-2,3-dihydroxybenzoate => 2,3-Dihydroxybenzoate. (2S,3S)-2,3-Dihydro-2,3-dihydroxybenzoate + NAD+ <=> 2,3-Dihydroxybenzoate + NADH + H+ (R01505, EC 1.3.1.28). Catalysed by 2,3-dihydro-2,3-dihydroxybenzoate dehydrogenase: entA (EcHS_A0647).
- 2,3-Dihydroxybenzoate => Enterochelin. 6 ATP + 3 2,3-Dihydroxybenzoate + 3 L-Serine <=> Enterochelin + 6 AMP + 6 Diphosphate (R07644, EC 6.3.2.14). Catalysed by bifunctional isochorismate lyase / aryl carrier protein: entB; enterobactin synthetase component D / holo-[acyl-carrier protein] synthase: entD (EcHS_A0631); 2,3-dihydroxybenzoate---[aryl-carrier protein] ligase: entE (EcHS_A0645); L-serine---[L-seryl-carrier protein] ligase: entF (EcHS_A0636).

Other genes on the map:
- EcHS_A0648: putative esterase YbdB [K24147]
